# De Novo Triacylglycerol Biosynthesis TG(20:0/20:5(5Z,8Z,11Z,14Z,17Z)/20:1(11Z)) (SMP0019416, PW020291)

Organism: Homo sapiens
Category: Metabolite Pathway / Metabolic

## Description
A triglyceride (TG, triacylglycerol, TAG, or triacylglyceride) is an ester derived from glycerol and three fatty acids. Triglycerides are the main constituents of body fat in humans and other animals, as well as vegetable fat. They are also present in the blood to enable the bidirectional transference of adipose fat and blood glucose from the liver, and are a major component of human skin oils. (Wikipedia) De novo biosynthesis of triglycerides is also known as the phosphatidic acid pathway, and it is mainly associated with the liver and adipose tissue. All membrane-localized enzymes are coloured dark green in the image. First, dihydroxyacetone phosphate (or glycerone phosphate) from glycolysis is used by the cytosolic enzyme glycerol-3-phosphate dehydrogenase [NAD(+)] to synthesize sn-glycerol 3-phosphate. Second, the mitochondrial outer membrane enzyme glycerol-3-phosphate acyltransferase esterifies an acyl-group to the sn-1 position of sn-glycerol 3-phosphate to form 1-acyl-sn-glycerol 3-phosphate (lysophosphatidic acid or LPA). The next three steps are localized to the endoplasmic reticulum membrane. The enzyme 1-acyl-sn-glycerol-3-phosphate acyltransferase converts LPA into phosphatidic acid (1,2-diacyl-sn-glycerol 3-phosphate) by esterifying an acyl-group to the sn-2 position of the glycerol backbone. Next, magnesium-dependent phosphatidate phosphatase catalyzes the conversion of phosphatidic acid into diacylglycerol. Last, the enzyme diacylglycerol O-acyltransferase synthesizes triacylglycerol from diacylglycerol and a fatty acyl-CoA.

## Proteins
Glycerol-3-phosphate acyltransferase 1, mitochondrial (GPAM, Q9HCL2); Glycerol-3-phosphate dehydrogenase [NAD(+)], cytoplasmic (GPD1, P21695); 1-acyl-sn-glycerol-3-phosphate acyltransferase alpha (AGPAT1, Q99943); Diacylglycerol O-acyltransferase 1 (DGAT1, O75907); Phosphatidate phosphatase LPIN1 (LPIN1, Q14693)

## Metabolites
Coenzyme A; DG(20:0/20:5(5Z,8Z,11Z,14Z,17Z)/0:0); Dihydroxyacetone phosphate; Eicosanoyl-CoA; Eicosapentaenoyl-CoA; Glycerol 3-phosphate; Gondoyl-CoA; Hydrogen Ion; LPA(20:0/0:0); NAD; NADH; PA(20:0/20:5(5Z,8Z,11Z,14Z,17Z)); Phosphate; TG(20:0/20:5(5Z,8Z,11Z,14Z,17Z)/20:1(11Z)); Water

## Reactions and transport
1. NADH + Dihydroxyacetone phosphate + Hydrogen Ion => NAD + Glycerol 3-phosphate; catalyst: Glycerol-3-phosphate dehydrogenase [NAD(+)], cytoplasmic (GPD1)
2. Eicosanoyl-CoA + Glycerol 3-phosphate => Coenzyme A + LPA(20:0/0:0); catalyst: Glycerol-3-phosphate acyltransferase 1, mitochondrial (GPAM)
3. LPA(20:0/0:0) + Eicosapentaenoyl-CoA => Coenzyme A + PA(20:0/20:5(5Z,8Z,11Z,14Z,17Z)); catalyst: 1-acyl-sn-glycerol-3-phosphate acyltransferase alpha (AGPAT1)
4. Water + PA(20:0/20:5(5Z,8Z,11Z,14Z,17Z)) => Phosphate + DG(20:0/20:5(5Z,8Z,11Z,14Z,17Z)/0:0); catalyst: Phosphatidate phosphatase LPIN1 (LPIN1)
5. Gondoyl-CoA + DG(20:0/20:5(5Z,8Z,11Z,14Z,17Z)/0:0) => Coenzyme A + TG(20:0/20:5(5Z,8Z,11Z,14Z,17Z)/20:1(11Z)); catalyst: Diacylglycerol O-acyltransferase 1 (DGAT1)

## Linked pathways
Glycolysis via Dihydroxyacetone phosphate

## References
PMID 18238778, PMID 21873652, PMID 16214399, PMID 8944226, PMID 24549054, PMID 7772607, PMID 14702039, PMID 17974005